218496.4 (emmamglass/PATHGENN): Peptidoglycan biosynthesis
Organism: Tropheryma whipplei TW08/27
6 reactions and 7 genes.
The model file names no subsystems; reactions are grouped by the subsystem or pathway that their identifiers have in BiGG, VMH, KEGG or MetaCyc, so a group may be only a fragment of its pathway.
The model names genes by KEGG entries, such as tws:TW457. These are probably homologs, not this organism's own genes.

- Bactoprenyl diphosphate + H2O -> Phosphate + 2 H+ + Undecaprenylphosphate in the cytosol. Undecaprenyl-diphosphate phosphohydrolase (EC 3.6.1.27), encoded by tws:TW457.
- Undecaprenylphosphate + UDPMurAc(oyl-L-Ala-D-gamma-Glu-L-Lys-D-Ala-D-Ala) <-> MurAc(oyl-L-Ala-D-gamma-Glu-L-Lys-D-Ala-D-Ala)-diphospho- undecaprenol + UMP in the cytosol. Udpmurac(Oyl-L-Ala-D-Gamma-Glu-L-Lys-D-Ala-D-Ala):Undecaprenyl-Phosphate Phospho-N-Acetylmuramoyl-Pentapeptide-Transferase (EC 2.7.8.13), encoded by twh:TWT_224.
- UDP-N-acetylmuramoyl-L-alanyl-D-glutamyl-6-carboxy-L-lysyl-D-alanyl- D-alanine + Undecaprenylphosphate <-> Undecaprenyl-diphospho-N-acetylmuramoyl-L-alanyl-D-glutamyl-meso-2-6-diaminopimeloyl-D-alanyl-D-alanine + UMP in the cytosol. Udp-N-Acetylmuramoyl-L-Alanyl-Gamma-D-Glutamyl-Meso-2,6-Diaminopimeloyl-D-Alanyl-D-Alanine:Undecaprenyl-Phosphate Phospho-N-Acetylmuramoyl-Pentapeptide-Transferase (EC 2.7.8.13), encoded by twh:TWT_224.
- Undecaprenyl-diphospho-N-acetylmuramoyl-L-alanyl-D-glutamyl-meso-2-6-diaminopimeloyl-D-alanyl-D-alanine + UDP-N-acetylglucosamine <-> Undecaprenyl-diphospho-N-acetylmuramoyl--N-acetylglucosamine-L-ala-D-glu-meso-2-6-diaminopimeloyl-D-ala-D-ala + UDP in the cytosol. Udp-N-Acetyl-D-Glucosamine:Undecaprenyl-Diphospho-N-Acetylmuramoyl-L-Alanyl-Gamma-D-Glutamyl-Meso-2,6-Diaminopimeloyl-D-Alanyl-D-Alanine 4-Beta-N-Acetylglucosaminlytransferase (EC 2.4.1.227), encoded by twh:TWT_228 or lxy:O159_16300.
- UDP-N-acetylglucosamine + MurAc(oyl-L-Ala-D-gamma-Glu-L-Lys-D-Ala-D-Ala)-diphospho- undecaprenol <-> Undecaprenyl-diphospho-N-acetylmuramoyl-(N-acetylglucosamine)-L-alanyl-gamma-D-glutamyl-L-lysyl-D-alanyl-D-alanine + UDP in the cytosol. Udp-N-Acetyl-D-Glucosamine:N-Acetyl-Alpha-D-Muramyl(Oyl-L-Ala-Gamma-D-Glu-L-Lys-D-Ala-D-Ala)-Diphosphoundecaprenol 4-Beta-N-Acetylglucosaminlytransferase (EC 2.4.1.227), encoded by twh:TWT_228 or lxy:O159_16300.
- UDP-N-acetylmuramoyl-L-alanyl-D-glutamyl-L-lysine + ATP + Ala-Ala <-> UDP-N-acetylmuramoyl-L-alanyl-D-glutamyl-L-lysyl-D-alanyl-D-alanine + ADP + Phosphate + H+ in the cytosol. Udp-N-Acetylmuramoyl-L-Alanyl-D-Glutamyl-L-Lysine:Alanyl-D-Alanine Ligase (Adp-Forming) (EC 6.3.2.10), encoded by amon:H9L24_12150 or net:Neut_0908 or twh:TWT_223.